A KEGG organism pathway
Organism: Streptococcus pneumoniae SPN994038 (serotype 3) (Prokaryotes > Bacteria > Bacilli > Streptococcus)
Derived from the reference map by orthology, which does not show that the pathway is active here.

Reaction sequence 1:
(1) L-Aspartate => 4-Phospho-L-aspartate. ATP + L-Aspartate <=> ADP + 4-Phospho-L-aspartate (R00480, EC 2.7.2.4). Catalysed by aspartate kinase: SPN994038_03940.
(2) 4-Phospho-L-aspartate => L-Aspartate 4-semialdehyde. L-Aspartate 4-semialdehyde + Orthophosphate + NADP+ <=> 4-Phospho-L-aspartate + NADPH + H+ (R02291, EC 1.2.1.11). Catalysed by aspartate-semialdehyde dehydrogenase: asd (SPN994038_09020).
(3) L-Aspartate 4-semialdehyde <=> L-Homoserine. L-Homoserine + NAD+ <=> L-Aspartate 4-semialdehyde + NADH + H+ (R01773, EC 1.1.1.3). Catalysed by homoserine dehydrogenase: hom (SPN994038_11810). Alternatively: L-Homoserine + NADP+ <=> L-Aspartate 4-semialdehyde + NADPH + H+ (R01775, EC 1.1.1.3). Catalysed by homoserine dehydrogenase: hom.
(4) L-Homoserine => O-Phospho-L-homoserine. ATP + L-Homoserine <=> ADP + O-Phospho-L-homoserine (R01771, EC 2.7.1.39). Catalysed by homoserine kinase: thrB (SPN994038_11800).
(5) O-Phospho-L-homoserine => L-Threonine. O-Phospho-L-homoserine + H2O <=> L-Threonine + Orthophosphate (R01466, EC 4.2.3.1). Catalysed by threonine synthase: SPN994038_18150.

Further reactions:
* Glycine <=> L-Serine. 5,10-Methylenetetrahydrofolate + Glycine + H2O <=> Tetrahydrofolate + L-Serine (R00945, EC 2.1.2.1). Catalysed by glycine hydroxymethyltransferase: glyA (SPN994038_09110).
* L-Serine => Pyruvate. L-Serine <=> Pyruvate + Ammonia (R00220, EC 4.3.1.17, 4.3.1.19). Catalysed by L-serine dehydratase: sdhA (SPN994038_01370), sdhB (SPN994038_01380); threonine dehydratase: ilvA (SPN994038_04270).
* Dihydrolipoylprotein => Lipoylprotein. Dihydrolipoylprotein + NAD+ <=> Lipoylprotein + NADH + H+ (R03815, EC 1.8.1.4). Catalysed by dihydrolipoyl dehydrogenase: acoL (SPN994038_10340).
* L-Allothreonine => L-2-Amino-3-oxobutanoic acid. L-Allothreonine + NADP+ <=> L-2-Amino-3-oxobutanoic acid + NADPH + H+ (R10851, EC 1.1.1.381). Catalysed by 3-hydroxy acid dehydrogenase / malonic semialdehyde reductase: SPN994038_16750.
* L-Threonine => 2-Oxobutanoate. L-Threonine <=> 2-Oxobutanoate + Ammonia (R00996, EC 4.3.1.19). Catalysed by threonine dehydratase: ilvA.
* L-Serine => L-Tryptophan. L-Serine + Indoleglycerol phosphate <=> L-Tryptophan + D-Glyceraldehyde 3-phosphate + H2O (R02722, EC 4.2.1.20). Catalysed by tryptophan synthase alpha chain: trpA (SPN994038_15850); tryptophan synthase beta chain: trpB (SPN994038_15860).
* 2-Phospho-D-glycerate <=> 3-Phospho-D-glycerate (R01518, EC 5.4.2.11). Catalysed by 2,3-bisphosphoglycerate-dependent phosphoglycerate mutase: gpmA (SPN994038_14400).

This pathway is Glycine, serine and threonine metabolism - Streptococcus pneumoniae SPN994038 (serotype 3).
KEGG pathway spnm00260
Class: Metabolism > Amino acid metabolism

Modules complete in this genome:
* Threonine biosynthesis, aspartate => homoserine => threonine (M00018)
